Alternate Carbon Metabolism in Saccharomyces cerevisiae S288C
Subsystem of lgmncmodiMM904_NADcorrected_1127_MTHFDi (tlawrence3/Tasmanian-Devil), a genome-scale metabolic model of Saccharomyces cerevisiae S288C. It holds 25 reactions and 43 genes.
The model file names no subsystems; reactions are grouped by the subsystem or pathway that their identifiers have in BiGG, VMH, KEGG or MetaCyc, so a group may be only a fragment of its pathway.

- UDPglucose => 1 3 beta D Glucan + UMP in the cytosol. 1 3 beta glucan synthase, encoded by ((ELO2 and GSC2) and GAS2) or ((ELO2 and GSC2) and GAS3) or ((ELO2 and FKS3) and GAS3) or ((ELO2 and FKS1) and GAS4) or ((ELO2 and FKS3) and GAS4) or ((ELO2 and GSC2) and GAS5) or ((ELO2 and FKS1) and GAS5) or ((ELO2 and FKS3) and GAS5) or ((ELO2 and FKS1) and GAS2) or ((ELO2 and FKS3) and GAS2) or ((ELO2 and GSC2) and GAS4) or ((ELO2 and FKS1) and GAS3) or ((ELO2 and GSC2) and GAS1) or ((ELO2 and FKS1) and GAS1) or ((ELO2 and FKS3) and GAS1).
- 2 Acetaldehyde => R Acetoin in the cytosol. Acetaldehyde condensation, encoded by PDC1 or PDC6 or PDC5.
- Adenosine => Adenine + D_Ribose in the cytosol. Adenosine hydrolase (EC 3.2.2.1, 3.2.2.7, 3.2.2.8), encoded by URH1.
- D_Ribose => alpha D Ribose 5 phosphate in the cytosol. Ribokinase (EC 2.7.1.15), encoded by RBK1.
- alpha D Ribose 1 phosphate <=> alpha D Ribose 5 phosphate in the cytosol. Phosphopentomutase (EC 5.4.2, 5.4.2.2, 5.4.2.7), encoded by PGM1 or PGM2.
- Acetaldehyde => Acetate in the cytosol. Aldehyde dehydrogenase (acetaldehyde, NADP) (EC 1.2.1.-, 1.2.1.4, 1.2.1.5), encoded by ALD6.
- D_Lactate => Pyruvate in the cytosol. D lactate dehydrogenase  cytosolicmitochondrial, encoded by (CYC1 and DLD1) or (CYC7 and DLD1) or (CYC1 and DLD3) or (CYC7 and DLD3).
- D Glucosamine 6 phosphate => D Fructose 6 phosphate in the cytosol. Glucosamine-6-phosphate deaminase (EC 3.5.99.6), no gene assigned.
- D Mannose 6 phosphate <=> D Fructose 6 phosphate in the cytosol. Mannose-6-phosphate isomerase (EC 5.3.1.8), encoded by PMI40.
- Glycogen => D_Glucose in the vacuole. Glucan 1 4 alpha glucosidase  vacuole, encoded by SGA1.
- UDPglucose => Glycogen + UMP in the cytosol. Glycogen synthase  UDPGlc, encoded by (GLG1 and GSY2) or (GLG1 and GSY1) or (GLG2 and GSY1) or (GLG2 and GSY2).
- Glycogen => D_Glucose in the cytosol. Glucan 1 4 alpha glucosidase, encoded by GDB1.
- UDPglucose => 1 4 alpha D Glucosyl n + UMP in the cytosol. Glycogen  starch  synthase, encoded by (GLG1 and GSY1) or (GLG2 and GSY1) or (GLG1 and GSY2) or (GLG2 and GSY2).
- 1 4 alpha D Glucosyl n => Glycogen in the cytosol. 1 4 alpha glucan branching enzyme, encoded by GLC3.
- D_Fructose => D Fructose 6 phosphate in the cytosol. Hexokinase (D-fructose:ATP) (EC 2.7.1.1, 2.7.1.4), encoded by HXK1 or HXK2.
- L_Lactaldehyde => L_Lactate in the cytosol. Lactaldehyde dehydrogenase (EC 1.2.1.22), no gene assigned.
- D Mannose 1 phosphate <=> D Mannose 6 phosphate in the cytosol. Phosphomannomutase (EC 5.4.2.8), encoded by SEC53.
- Trehalose => 2 D_Glucose in the vacuole. Alpha alpha trehalase  vacuolar (EC 3.2.1.28), encoded by ATH1.
- alpha D Galactose 1 phosphate + UDPglucose <=> D Glucose 1 phosphate + UDPgalactose in the cytosol. UDPglucose--hexose-1-phosphate uridylyltransferase (EC 2.7.7.12), encoded by GAL7.
- D Glucose 1 phosphate <=> D Glucose 6 phosphate in the cytosol. Phosphoglucomutase (EC 5.4.2.2, 5.4.2.5, 5.4.2.8), encoded by PGM1 or PGM2.
- D Glucose 6 phosphate + UDPglucose => alpha alpha Trehalose 6 phosphate + UMP in the cytosol. Alpha,alpha-trehalose-phosphate synthase (UDP-forming) (EC 2.4.1.15), encoded by (TPS1 and TPS2 and TSL1) or (TPS1 and TPS2 and TPS3).
- alpha alpha Trehalose 6 phosphate => Trehalose in the cytosol. Trehalose-phosphatase (EC 3.1.3.12), encoded by (TPS1 and TPS2 and TSL1) or (TPS1 and TPS2 and TPS3).
- Trehalose => 2 D_Glucose in the cytosol. Alpha,alpha-trehalase (EC 3.2.1.28), encoded by NTH1 or NTH2.
- Glycerol 3 phosphate => Glycerol in the cytosol. Glycerol-3-phosphatase (EC 3.1.3.2, 3.1.3.21), encoded by GPP2 or GPP1.
- Glycerol => Glycerol 3 phosphate in the cytosol. Glycerol kinase (EC 2.7.1.30), encoded by GUT1.